Valine, leucine and isoleucine degradation in Ehrlichia muris AS145
Subsystem of KBase model GCF_000508225.1, a genome-scale metabolic model of Ehrlichia muris AS145. It holds 10 reactions and 1 gene.
The model file names no subsystems; reactions are grouped by the subsystem or pathway that their identifiers have in BiGG, VMH, KEGG or MetaCyc, so a group may be only a fragment of its pathway.

reaction | equation | compartment | EC | gene rule | PMID
rxn02933_c0: (2S,3S)-3-hydroxy-2-methylbutanoyl-CoA:NAD+ oxidoreductase | NAD + 2-methyl-3-hydroxy-butyryl-CoA <=> NADH + H+ + 2-Methylacetoacetyl-CoA | cytosol | 1.1.1.178, 1.1.1.35 | MR76_RS02250 | -
rxn02949_c0: (S)-3-Hydroxyisobutyryl-CoA hydro-lyase | H2O + Methacrylyl-CoA <=> (S)-3-Hydroxyisobutyryl-CoA | cytosol | 4.2.1.17 | MR76_RS02250 | -
rxn02934_c0: (2S,3S)-3-Hydroxy-2-methylbutanoyl-CoA hydro-liase | 2-methyl-3-hydroxy-butyryl-CoA <=> H2O + Tiglyl-CoA | cytosol | 4.2.1.17 | MR76_RS02250 | -
rxn00804_c0: L-leucine:NAD+ oxidoreductase(deaminating) | NADH + NH3 + H+ + 4MOP => H2O + NAD + L-Leucine | cytosol | 1.4.1.9 | - | -
rxn01575_c0: L-Isoleucine:2-oxoglutarate aminotransferase | L-Glutamate + 3MOP => 2-Oxoglutarate + L-Isoleucine | cytosol | 2.6.1.42 | - | -
rxn01504_c0: (S)-3-Hydroxy-3-methylglutaryl-CoA hydro-lyase (trans-3-methylglutaconyl-CoA-forming) | HMG-CoA => H2O + 3-Methylglutaconyl-CoA | cytosol | 4.2.1.18 | - | -
rxn02889_c0: 3-Methylcrotonoyl-CoA:carbon-dioxide ligase (ADP-forming) | ADP + Phosphate + H+ + 3-Methylglutaconyl-CoA => ATP + H2CO3 + Dimethylacryloyl-CoA | cytosol | 6.4.1.4 | - | -
rxn02866_c0: 3-Methylbutanoyl-CoA:(acceptor) 2,3-oxidoreductase | FADH2 + Dimethylacryloyl-CoA => FAD + H+ + Isovaleryl-CoA | cytosol | 1.3.8.4, 1.3.99.10, 1.3.99.3 | - | -
rxn00676_c0: acetyl-CoA:propanoyl-CoA 2-C-acetyltransferase | Acetyl-CoA + Propionyl-CoA => CoA + 2-Methylacetoacetyl-CoA | cytosol | 2.3.1.16, 2.3.1.9 | - | -
rxn01045_c0: L-Valine:NAD+ oxidoreductase(deaminating) | NADH + NH3 + H+ + 3-Methyl-2-oxobutanoate => H2O + NAD + L-Valine | cytosol | 1.4.1.-, 1.4.1.23, 1.4.1.9 | - | -